# Cardiolipin Biosynthesis CL(a-13:0/i-12:0/i-20:0/i-15:0)[rac] (PW445475)

Organism: Mus musculus
Category: Metabolic
Propagated by homology from PW381676

## Summary
Cardiolipin (CL) is an important component of the inner mitochondrial membrane where it constitutes about 20% of the total lipid composition. It is essential for the optimal function of numerous enzymes that are involved in mitochondrial energy metabolism (Wikipedia). Cardiolipin biosynthesis occurs mainly in the mitochondria, but there also exists an alternative synthesis route for CDP-diacylglycerol that takes place in the endoplasmic reticulum. This second route may supplement this pathway. All membrane-localized enzymes are coloured dark green in the image. First, dihydroxyacetone phosphate (or glycerone phosphate) from glycolysis is used by the cytosolic enzyme glycerol-3-phosphate dehydrogenase [NAD(+)] to synthesize sn-glycerol 3-phosphate. Second, the mitochondrial outer membrane enzyme glycerol-3-phosphate acyltransferase esterifies an acyl-group to the sn-1 position of sn-glycerol 3-phosphate to form 1-acyl-sn-glycerol 3-phosphate (lysophosphatidic acid or LPA). Third, the enzyme 1-acyl-sn-glycerol-3-phosphate acyltransferase converts LPA into phosphatidic acid (PA or 1,2-diacyl-sn-glycerol 3-phosphate) by esterifying an acyl-group to the sn-2 position of the glycerol backbone. PA is then transferred to the inner mitochondrial membrane to continue cardiolipin synthesis. Fourth, magnesium-dependent phosphatidate cytidylyltransferase catalyzes the conversion of PA into CDP-diacylglycerol. Fifth, CDP-diacylglycerol--glycerol-3-phosphate 3-phosphatidyltransferase synthesizes phosphatidylglycerophosphate (PGP). Sixth, phosphatidylglycerophosphatase and protein-tyrosine phosphatase dephosphorylates PGP to form phosphatidylglycerol (PG). Last, cardiolipin synthase catalyzes the synthesis of cardiolipin by transferring a phosphatidyl group from a second CDP-diacylglycerol to PG. It requires a divalent metal cation cofactor.

## Proteins
Glycerol-3-phosphate dehydrogenase [NAD(+)], cytoplasmic (Gpd1, P13707); Glycerol-3-phosphate dehydrogenase [NAD(+)], cytoplasmic (Gpd1, Q5DTS5); 1-Acyl-sn-glycerol-3-phosphate acyltransferase epsilon (Agpat5, Q9D1E8); 1-acyl-sn-glycerol-3-phosphate acyltransferase epsilon (Agpat5, Q8CGN6); Phosphatidate cytidylyltransferase 2 (Cds2, Q99L43); Phosphatidate cytidylyltransferase 2 (Cds2, Q6NSU1); CDP-diacylglycerol--glycerol-3-phosphate 3-phosphatidyltransferase, mitochondrial (Pgs1, Q8BHF7); CDP-diacylglycerol--glycerol-3-phosphate 3-phosphatidyltransferase, mitochondrial (Pgs1, Q8R4R7); Phosphatidylglycerophosphatase and protein-tyrosine phosphatase 1 (Ptpmt1, Q66GT5); Phosphatidylglycerophosphatase and protein-tyrosine phosphatase 1 (Ptpmt1, Q9D622); Glycerol-3-phosphate acyltransferase; Cardiolipin synthase

## Genes in the diagram
Gpam, Crls1

## Metabolites
Anteisotridecanoyl-CoA; CDP-DG(a-13:0/i-12:0); CDP-DG(i-20:0/i-15:0); Coenzyme A; Cytidine monophosphate; Cytidine triphosphate; Dihydroxyacetone phosphate; Glycerol 3-phosphate; Hydrogen Ion; Isododecanoyl-CoA; LysoPA(a-13:0/0:0); NAD; NADH; PA(a-13:0/i-12:0); PG(16:0/16:0); PGP(a-13:0/i-12:0); Phosphate; Pyrophosphate; Water

## Reactions among these elements
1. Dihydroxyacetone phosphate + NADH => Glycerol 3-phosphate + NAD; catalyst: Glycerol-3-phosphate dehydrogenase [NAD(+)], cytoplasmic (Gpd1)
2. Anteisotridecanoyl-CoA + Glycerol 3-phosphate => Coenzyme A + LysoPA(a-13:0/0:0); catalyst: Glycerol-3-phosphate acyltransferase
3. LysoPA(a-13:0/0:0) + Isododecanoyl-CoA => PA(a-13:0/i-12:0) + Coenzyme A; catalyst: 1-Acyl-sn-glycerol-3-phosphate acyltransferase epsilon
4. Cytidine triphosphate + PA(a-13:0/i-12:0) => Pyrophosphate + CDP-DG(a-13:0/i-12:0); catalyst: Phosphatidate cytidylyltransferase 2
5. CDP-DG(a-13:0/i-12:0) + Glycerol 3-phosphate => PGP(a-13:0/i-12:0) + Cytidine monophosphate; catalyst: CDP-diacylglycerol--glycerol-3-phosphate 3-phosphatidyltransferase, mitochondrial